RAW264_7_v3 (chebaleksandr/MACROPHAGE_BI_2018): Pentose and Glucuronate Interconversions
Organism: Mus musculus
6 reactions and 2 genes.

1. L-gulonate 3-dehydrogenase, EC 1.1.1.45
   L-Gulonate + NAD+ <=> 3-Dehydro-L-gulonate + H+ + NADH  (cytoplasm)

2. Dehydro-L-gulonate decarboxylase, EC 4.1.1.34
   3-Dehydro-L-gulonate + H+ <=> CO2 + L-Xylulose  (cytoplasm)

3. Xylulose reductase, EC 1.1.1.10
   H+ + NADPH + L-Xylulose <=> NADP+ + Xylitol  (cytoplasm)
   Genes: Dcxr

4. XYLTD_Dr
   NAD+ + Xylitol <=> H+ + NADH + D-Xylulose  (cytoplasm)

5. Xylulokinase, EC 2.7.1.17
   ATP + D-Xylulose => ADP + H+ + D-Xylulose 5-phosphate  (cytoplasm)
   Genes: Xylb

6. Gulonate dehydrogenase, endoplasmic reticulum, EC 1.1.1.19, 1.1.1.2
   D-Glucuronate + H+ + NADPH <=> L-Gulonate + NADP+  (endoplasmic_reticulum)